One subsystem of BC05_53 (blhansen/GEM_method_review), a genome-scale metabolic model of an organism or community that the file does not name: 29 reactions and 16 genes.
The model file names no subsystems; reactions are grouped by the subsystem or pathway that their identifiers have in BiGG, VMH, KEGG or MetaCyc, so a group may be only a fragment of its pathway.

reaction | equation | compartment | EC | gene rule | PMID
Arachidonate 5-lipoxygenase | 5(S)-HPETE(1-) → H2O + leukotriene A4(1-) | cytoplasm | 1.13.11.34 | HGNC:435 | -
Leukotriene C4 carboxypeptidase | H2O + leukotriene C4(2-) ⇌ glycine + leukotriene F4 | cytoplasm | - | - | -
Leukotriene D4 dipeptidase | H2O + leukotriene D4 ⇌ glycine + leukotriene E4(1-) | cytoplasm | 3.4.14.6 | - | -
Gamma-glutamyltransferase | L-glutamate(1-) + leukotriene E4(1-) ⇌ H2O + leukotriene F4 | cytoplasm | 2.3.2.- | - | -
Leukotriene C4 synthase | glutathionate(1-) + leukotriene A4(1-) → leukotriene C4(2-) | endoplasmic reticulum | 4.4.1.20 | HGNC:6719 or HGNC:7063 or HGNC:7064 | -
Gamma-glutamyltransferase 5 | H2O + leukotriene C4(2-) ⇌ L-glutamate(1-) + leukotriene D4 | endoplasmic reticulum | 3.4.19.14 | HGNC:4260 | -
RE1818 | 12-dehydro-leukotriene B4 + glutathionate(1-) ⇌ 12-oxo-c-LTB3 | mitochondrion | - | HGNC:16906 or HGNC:4643 or HGNC:7061 | -
RE1818 | 12-dehydro-leukotriene B4 + glutathionate(1-) ⇌ 12-oxo-c-LTB3 | endoplasmic reticulum | - | HGNC:7061 or HGNC:7063 or HGNC:7064 | -
RE3337 | 5-oxo-12(R)-hydroxy-eicosa-2E,8E,10E,14Z-tetraenoyl-CoA + H2O ⇌ 3(S),12(R)-dihydroxy-5-oxo-eicosa-8E,10E,14Z-trienoyl-CoA | mitochondrion | - | HGNC:3151 or HGNC:3247 or HGNC:4801 or HGNC:4803 | -
RE3339 | 3-oxo-10(R)-hydroxy-octadeca-6E,8E,12Z-trienoyl-CoA + H2O ⇌ 3-oxo-10(R)-hydroxy-octadeca-6E,8E,12Z-trienoate + coenzyme A(4-) + H+ | peroxisome | - | HGNC:15919 or HGNC:19748 or HGNC:932 | -
RE3343 | 3-oxo-10(S)-hydroxy-octadeca-6E,8E,12Z-trienoyl-CoA + H2O ⇌ 3-oxo-10(S)-hydroxy-octadeca-6E,8E,12Z-trienoate + coenzyme A(4-) + H+ | peroxisome | - | HGNC:15919 or HGNC:19748 or HGNC:932 | -
RE3444 | 3(S),10(R)-OH-octadeca-6-trans-4,12-cis-trienoyl-CoA + H2O ⇌ 3(S),10(R)-OH-octadeca-6-trans-4,12-cis-trienoate + coenzyme A(4-) + H+ | peroxisome | - | HGNC:15919 or HGNC:19748 or HGNC:932 | -
RE3560 | 18-CoA-18-oxo-dinorleukotriene B4 + H2O ⇌ omega-carboxy-trinor-leukotriene B4 + coenzyme A(4-) + H+ | peroxisome | - | HGNC:15919 or HGNC:19748 or HGNC:932 | -
RE3574 | CoA-omega-COOH-dinor-LTE4 + H2O ⇌ 18-carboxy-dinor-LTE4 + coenzyme A(4-) + H+ | peroxisome | - | HGNC:15919 or HGNC:19748 or HGNC:932 | -
RE3586 | 13E-tetranor-16-oxo-16-CoA-LTE4 + H2O ⇌ 13E-tetranor-16-carboxy-LTE4 + coenzyme A(4-) + H+ | peroxisome | - | HGNC:15919 or HGNC:19748 or HGNC:932 | -
RE3344 | 5-oxo-12(S)-hydroxy-eicosa-2E,8E,10E,14Z-tetraenoyl-CoA + H2O ⇌ 3(S),12(S)-dihydroxy-5-oxo-eicosa-8E,10E,14Z-trienoyl-CoA | mitochondrion | - | HGNC:3151 or HGNC:3247 or HGNC:4801 or HGNC:4803 | -
RE3447 | 5(S),12(R)-dihydroxy-eicosa-2,8-trans-6,14-cis-tetraenoyl-CoA + H2O ⇌ 3(S),5(S),12(R)-trihydroxy-eicosa-8-trans-6,14-cis-trienoyl-CoA | mitochondrion | - | HGNC:3151 or HGNC:3247 or HGNC:4801 or HGNC:4803 | -
RE3496 | PGH3 + H+ ⇌ prostaglandin E3 | nucleus | - | HGNC:16049 | -
RE3532 | 9-deoxy-delta12-PGD2 + glutathionate(1-) ⇌ S-(9-deoxy-delta12-PGD2)-glutathione | mitochondrion | - | HGNC:16906 or HGNC:4643 or HGNC:7061 | -
RE3532 | 9-deoxy-delta12-PGD2 + glutathionate(1-) ⇌ S-(9-deoxy-delta12-PGD2)-glutathione | endoplasmic reticulum | - | HGNC:7061 or HGNC:7063 or HGNC:7064 | -
RE3533 | prostaglandin J2 + glutathionate(1-) ⇌ S-(PGJ2)-glutathione | mitochondrion | - | HGNC:16906 or HGNC:4643 or HGNC:7061 | -
RE3533 | prostaglandin J2 + glutathionate(1-) ⇌ S-(PGJ2)-glutathione | endoplasmic reticulum | - | HGNC:7061 or HGNC:7063 or HGNC:7064 | -
RE3534 | delta12-Prostaglandin J2 + glutathionate(1-) ⇌ S-(9-deoxy-delta9,12-PGD2)-glutathione | mitochondrion | - | HGNC:16906 or HGNC:4643 or HGNC:7061 | -
RE3534 | delta12-Prostaglandin J2 + glutathionate(1-) ⇌ S-(9-deoxy-delta9,12-PGD2)-glutathione | endoplasmic reticulum | - | HGNC:7061 or HGNC:7063 or HGNC:7064 | -
RE3554 | prostaglandin A2 + glutathionate(1-) ⇌ S-(PGA2)-glutathione + H+ | mitochondrion | - | HGNC:16906 or HGNC:4643 or HGNC:7061 | -
RE3554 | prostaglandin A2 + glutathionate(1-) ⇌ S-(PGA2)-glutathione + H+ | endoplasmic reticulum | - | HGNC:7061 or HGNC:7063 or HGNC:7064 | -
RE3557 | prostaglandin A1(1-) + glutathionate(1-) ⇌ S-(PGA1)-glutathione | mitochondrion | - | HGNC:16906 or HGNC:4643 or HGNC:7061 | -
RE3557 | prostaglandin A1(1-) + glutathionate(1-) ⇌ S-(PGA1)-glutathione | endoplasmic reticulum | - | HGNC:7061 or HGNC:7063 or HGNC:7064 | -
RE3563 | 18E-20-oxo-20-CoA-LTB4 + H2O ⇌ 20-CoA-20-oxo-18R-hydroxyleucotriene B4 | mitochondrion | - | HGNC:3151 or HGNC:3247 or HGNC:4801 or HGNC:4803 | -

Subsystem: EICOSANOID METABOLISM